One subsystem of G2R14 (sirno/niche_expansion_data), a genome-scale metabolic model of an organism or community that the file does not name: 7 reactions and 5 genes.
The model file names no subsystems; reactions are grouped by the subsystem or pathway that their identifiers have in BiGG, VMH, KEGG or MetaCyc, so a group may be only a fragment of its pathway.

reaction | equation | compartment | EC | gene rule | PMID
Acyl Carrier Protein Synthase | Coenzyme A + H2O -> 2 H+ + Pantetheine 4'-phosphate + Adenosine 3',5'-bisphosphate | cytosol | 3.6.1.- | SEED_fig_6666666_304744_peg_949 | -
Hydroxymethylpyrimidine kinase (CTP) | 4-Amino-5-hydroxymethyl-2-methylpyrimidine + CTP -> 4-Amino-2-methyl-5-phosphomethylpyrimidine + CDP + H+ | cytosol | - | SEED_fig_6666666_304744_peg_2666 | -
Hydroxymethylpyrimidine kinase (UTP) | 4-Amino-5-hydroxymethyl-2-methylpyrimidine + UTP -> 4-Amino-2-methyl-5-phosphomethylpyrimidine + H+ + UDP | cytosol | - | SEED_fig_6666666_304744_peg_2666 | -
Hydroxymethylpyrimidine kinase (GTP) | 4-Amino-5-hydroxymethyl-2-methylpyrimidine + GTP -> 4-Amino-2-methyl-5-phosphomethylpyrimidine + GDP + H+ | cytosol | - | SEED_fig_6666666_304744_peg_2666 | -
Phosphopantothenate-cysteine ligase | D-4'-Phosphopantothenate + CTP + L-Cysteine -> N-((R)-4-Phosphopantothenoyl)-L-cysteine + CDP + H+ + Phosphate | cytosol | 6.3.2.5 | SEED_fig_6666666_304744_peg_2829 | -
Oxygen Independent coproporphyrinogen-III oxidase | 2 S-Adenosyl-L-methionine + Coproporphyrinogen III + 2 Nicotinamide adenine dinucleotide phosphate - reduced + 2 Ferredoxin (oxidized form 4:2) -> 2 CO2 + 2 5'-Deoxyadenosine + 2 H+ + 2 L-Methionine + 2 Nicotinamide adenine dinucleotide phosphate + Protoporphyrinogen IX + 2 Ferredoxin (reduced form 4:2) | cytosol | - | SEED_fig_6666666_304744_peg_976 | -
2C-methyl-D-erythritol 2,4 cyclodiphosphate dehydratase | 2-C-methyl-D-erythritol 2,4-cyclodiphosphate + H+ + Ferredoxin (reduced form 4:2) -> 1-hydroxy-2-methyl-2-(E)-butenyl 4-diphosphate + H2O + Ferredoxin (oxidized form 4:2) | cytosol | - | SEED_fig_6666666_304744_peg_688 | -

Genes: SEED_fig_6666666_304744_peg_949, SEED_fig_6666666_304744_peg_976, SEED_fig_6666666_304744_peg_2666, SEED_fig_6666666_304744_peg_688, SEED_fig_6666666_304744_peg_2829

Subsystem: Vitamins and Cofactor Biosynthesis